Nitrogen metabolism - Geobacillus sp. GHH01
KEGG pathway ggh00910
Organism: Geobacillus sp. GHH01 (Prokaryotes > Bacteria > Bacilli > Geobacillus)
Derived from the reference map by orthology, which does not show that the pathway is active here.
Class: Metabolism > Energy metabolism

[Assimilatory nitrate reduction, nitrate => ammonia (module M00531, complete in this genome)]
1. Nitrate <=> Nitrite. Nitrite + Acceptor + H2O <=> Nitrate + Reduced acceptor (R00798, EC 1.7.99.-). Catalysed by nitrate reductase / nitrite oxidoreductase, alpha subunit: narG (GHH_c18680); nitrate reductase / nitrite oxidoreductase, beta subunit: narH (GHH_c18690); assimilatory nitrate reductase catalytic subunit: nasC (GHH_c19090); nitrate reductase gamma subunit: narI (GHH_c18710).
2. Nitrite => Ammonia. Ammonia + 3 NAD+ + 2 H2O <=> Nitrite + 3 NADH + 3 H+ (R00787, EC 1.7.1.4). Catalysed by nitrite reductase [NAD(P)H] small subunit: nasE (GHH_c19100); nitrite reductase [NAD(P)H] large subunit: nasD (GHH_c19110). Alternatively: Ammonia + 3 NADP+ + 2 H2O <=> Nitrite + 3 NADPH + 3 H+ (R00789, EC 1.7.1.4). Catalysed by nitrite reductase [NAD(P)H] small subunit: nasE; nitrite reductase [NAD(P)H] large subunit: nasD.

[Further reactions]
  Nitric oxide => Nitrous oxide. 2 Nitric oxide + 2 Ferrocytochrome c + 2 H+ <=> Nitrous oxide + 2 Ferricytochrome c + H2O (R00294, EC 1.7.2.5). Catalysed by nitric oxide reductase subunit B: norB (GHH_c07080).
  Nitrate => Nitrite. Nitrate + Hydroquinone <=> Nitrite + Quinone + H2O (R09497, EC 1.7.5.1). Catalysed by nitrate reductase / nitrite oxidoreductase, alpha subunit: narG; nitrate reductase / nitrite oxidoreductase, beta subunit: narH; nitrate reductase gamma subunit: narI.
  Ammonia => L-Glutamine. ATP + L-Glutamate + Ammonia <=> ADP + Orthophosphate + L-Glutamine (R00253, EC 6.3.1.2). Catalysed by glutamine synthetase: glnA1 (GHH_c12510), glnA2 (GHH_c16540).
  L-Glutamate <=> Ammonia. L-Glutamate + NAD+ + H2O <=> 2-Oxoglutarate + Ammonia + NADH + H+ (R00243, EC 1.4.1.2). Catalysed by glutamate dehydrogenase: rocG (GHH_c02170), gudB (GHH_c23240).
  L-Glutamate <=> Ammonia. L-Glutamate + NADP+ + H2O <=> 2-Oxoglutarate + Ammonia + NADPH + H+ (R00248, EC 1.4.1.13). Catalysed by glutamate synthase (NADPH) large chain: gltA (GHH_c14240); glutamate synthase (NADPH) small chain: gltB (GHH_c14250).
  L-Glutamine => L-Glutamate. 2 L-Glutamate + NADP+ <=> L-Glutamine + 2-Oxoglutarate + NADPH + H+ (R00114, EC 1.4.1.13). Catalysed by glutamate synthase (NADPH) large chain: gltA; glutamate synthase (NADPH) small chain: gltB.
  CO2 => HCO3-. HCO3- + H+ <=> CO2 + H2O (R10092, EC 4.2.1.1). Catalysed by carbonic anhydrase: GHH_c20700, ytoA (GHH_c29240).
  2-Nitropropane => Nitrite. Ethylnitronate + Oxygen + Reduced FMN <=> Acetaldehyde + Nitrite + FMN + H2O (R00025, EC 1.13.12.16). Catalysed by nitronate monooxygenase: yrpB (GHH_c19150).

[Other genes on the map]
  narK (GHH_c07200): nitrite extrusion protein [K02575]
  nasA (GHH_c19080): nitrate transporter [K02575]

[Modules complete in this genome]
  Assimilatory nitrate reduction, nitrate => ammonia (M00531)
